A KEGG organism pathway
Organism: Rhizobium etli bv. mimosae IE4771 (Prokaryotes > Bacteria > Alphaproteobacteria > Rhizobium)
Genes are placed on KEGG's reference pathway by orthology. The organism may not use every step.

Reactions
* L-Glutamate => L-Glutamyl 5-phosphate. ATP + L-Glutamate <=> ADP + L-Glutamyl 5-phosphate (R00239, EC 2.7.2.11). Catalysed by glutamate 5-kinase: proB (IE4771_CH04404).
* L-Glutamyl 5-phosphate => L-Glutamate 5-semialdehyde. L-Glutamate 5-semialdehyde + Orthophosphate + NADP+ <=> L-Glutamyl 5-phosphate + NADPH + H+ (R03313, EC 1.2.1.41). Catalysed by glutamate-5-semialdehyde dehydrogenase: proA (IE4771_CH04405).

This pathway is Carbapenem biosynthesis - Rhizobium etli bv. mimosae IE4771.
KEGG pathway rei00332
Class: Metabolism > Biosynthesis of other secondary metabolites

Carbapenems are broad-spectrum beta-lactam antibiotics, which are often considered as the antibiotics of last resort. A naturally occurring carbapenem, thienamycin, was first discovered in Streptomyces cattleya. This diagram shows how a simple carbapenem, carbapenem-3-carboxylate, is synthesized from malonyl-CoA and pyrroline-5-carboxylate. For structurally complex carbapenems, such as thienamycin, olivanic acid, epi-thienamycin and carbapenems of the OA-6129 group, uncertainty remains about the mechanism and timing for the inversion of the C-5 carbapenam bridgehead, the desaturation of the C-2/C-3 bond and the attachment of the C-2 and C-6 side chains.
